AGORA2 Cutibacterium acnes 266: Transport, extracellular (part 2 of 3)
Organism: Cutibacterium acnes 266
464 reactions and 119 genes.

reaction | equation | compartment | EC | gene rule | PMID
CVM23GLUCt: transport of D-Glucuronate cerivastatin-M23-glucuronide | cerivastatin-M23-glucuronide [extracellular space] -> cerivastatin-M23-glucuronide [cytosol] | several | - | 909952.3.2411_58.peg | -
CYSt2r: L-cysteine reversible transport via proton symport | L-cysteine [extracellular space] + proton [extracellular space] <-> L-cysteine [cytosol] + proton [cytosol] | several | - | - | -
DAA_GLCt: transport of D-Glucuronate Deaminated Amiodarone Glucuronide (M14) | Deaminated Amiodarone Glucuronide (M14) [extracellular space] -> Deaminated Amiodarone Glucuronide (M14) [cytosol] | several | - | 909952.3.2411_58.peg | -
DAAte: beta-glucuronidase reaction product export Deaminated Amiodarone (M5) | Deaminated Amiodarone (M5) [cytosol] -> Deaminated Amiodarone (M5) [extracellular space] | several | - | - | -
DALAt2r: D-Alanine Transport via Proton Symport | D-alanine [extracellular space] + proton [extracellular space] <-> D-alanine [cytosol] + proton [cytosol] | several | - | (PAZ_RS11340 or PAZ_RS11255 or PAZ_RS11335 or PAZ_RS08120) or PAZ_RS08785 or ((PAZ_RS11335 or PAZ_RS11255 or PAZ_RS08120 or PAZ_RS11340) and unknown gene) | -
DCF_GLCt: transport of D-Glucuronate Diclofenac Acyl Glucuronide | Diclofenac Acyl Glucuronide [extracellular space] -> Diclofenac Acyl Glucuronide [cytosol] | several | - | 909952.3.2411_58.peg | -
DCFte: beta-glucuronidase reaction product export Diclofenac | Diclofenac [cytosol] -> Diclofenac [extracellular space] | several | - | - | -
DDEA_GLCt: transport of D-Glucuronate Di-N-Desethylamiodarone Glucuronide Conjugate (DDEA_Glc) | Di-N-Desethylamiodarone Glucuronide Conjugate (DDEA_Glc) [extracellular space] -> Di-N-Desethylamiodarone Glucuronide Conjugate (DDEA_Glc) [cytosol] | several | - | 909952.3.2411_58.peg | -
DDEAte: beta-glucuronidase reaction product export Di-N-Desethylamiodarone (DDEA) | Di-N-Desethylamiodarone (DDEA) [cytosol] -> Di-N-Desethylamiodarone (DDEA) [extracellular space] | several | - | - | -
DES_ASTZL_GLCt: transport of D-Glucuronate Desmethylastemozole Glucuronide | Desmethylastemozole Glucuronide [extracellular space] -> Desmethylastemozole Glucuronide [cytosol] | several | - | 909952.3.2411_58.peg | -
DES_ASTZLte: beta-glucuronidase reaction product export Desmethylastemizole | Desmethylastemizole [cytosol] -> Desmethylastemizole [extracellular space] | several | - | - | -
DFDCYTDabc: Gemcitabine (2,2-difluorodeoxycytidine) Purine nucleoside ABC transporter | ATP [cytosol] + Gemcitabine [extracellular space] + Water [cytosol] -> ADP [cytosol] + Gemcitabine [cytosol] + proton [cytosol] + hydrogenphosphate [cytosol] | several | - | - | -
DFDURIte: 2,2-Difluorodeoxyuridine export | 2,2-Difluorodeoxyuridine [cytosol] -> 2,2-Difluorodeoxyuridine [extracellular space] | several | - | - | -
DIGOXIN_GLCt: transport of D-Glucuronate Digoxin 16-Glucuronide | Digoxin 16-Glucuronide [extracellular space] -> Digoxin 16-Glucuronide [cytosol] | several | - | 909952.3.2411_58.peg | -
DIGOXINte: beta-glucuronidase reaction product export Digoxin | Digoxin [cytosol] -> Digoxin [extracellular space] | several | - | - | -
DLB_GLCt: transport of D-Glucuronate Deleobuvir Glucuronide | Deleobuvir Glucuronide [extracellular space] -> Deleobuvir Glucuronide [cytosol] | several | - | 909952.3.2411_58.peg | -
DLBte: beta-glucuronidase reaction product export Deleobuvir | Deleobuvir [cytosol] -> Deleobuvir [extracellular space] | several | - | - | -
DNPZ_5DESte: beta-glucuronidase reaction product export 5-O-Desmethyl Donepezil | 5-O-Desmethyl Donepezil [cytosol] -> 5-O-Desmethyl Donepezil [extracellular space] | several | - | - | -
DNPZ_6DESte: beta-glucuronidase reaction product export 6-O-Desmethyldonepezil | 6-O-Desmethyldonepezil [cytosol] -> 6-O-Desmethyldonepezil [extracellular space] | several | - | - | -
DNPZ_M11t: transport of D-Glucuronate Donepezil Metabolite M11 | Donepezil Metabolite M11 [extracellular space] -> Donepezil Metabolite M11 [cytosol] | several | - | 909952.3.2411_58.peg | -
DNPZ_M12t: transport of D-Glucuronate Donepezil Metabolite M12 | Donepezil Metabolite M12 [extracellular space] -> Donepezil Metabolite M12 [cytosol] | several | - | 909952.3.2411_58.peg | -
DNPZ_M13t: transport of D-Glucuronate Donepezil Metabolite M13 | Donepezil Metabolite M13 [extracellular space] -> Donepezil Metabolite M13 [cytosol] | several | - | 909952.3.2411_58.peg | -
DNPZ_M14t: transport of D-Glucuronate Donepezil Metabolite M14 | Donepezil Metabolite M14 [extracellular space] -> Donepezil Metabolite M14 [cytosol] | several | - | 909952.3.2411_58.peg | -
DNPZ_M9te: beta-glucuronidase reaction product export Donepezil Metabolite M9 | Donepezil Metabolite M9 [cytosol] -> Donepezil Metabolite M9 [extracellular space] | several | - | - | -
DOH_ETR_GLCt: transport of D-Glucuronate Etravarine Dihydroxylated Glucuronide | Etravarine Dihydroxylated Glucuronide [extracellular space] -> Etravarine Dihydroxylated Glucuronide [cytosol] | several | - | 909952.3.2411_58.peg | -
DOH_ETRte: beta-glucuronidase reaction product export Etravarine Dihydroxylated (M4  M5  M6) | Etravarine Dihydroxylated (M4, M5, M6) [cytosol] -> Etravarine Dihydroxylated (M4, M5, M6) [extracellular space] | several | - | - | -
DOH_VCZ_GLCt: transport of D-Glucuronate Dihydroxyvoriconazole Glucuronide | Dihydroxyvoriconazole Glucuronide [extracellular space] -> Dihydroxyvoriconazole Glucuronide [cytosol] | several | - | 909952.3.2411_58.peg | -
DOH_VCZte: beta-glucuronidase reaction product export Dihydroxyvoriconazole | Dihydroxyvoriconazole [cytosol] -> Dihydroxyvoriconazole [extracellular space] | several | - | - | -
DRIBabc: Deoxyribose transport via ABC system | ATP [cytosol] + 2-deoxy-D-ribose [extracellular space] + Water [cytosol] -> ADP [cytosol] + 2-deoxy-D-ribose [cytosol] + proton [cytosol] + hydrogenphosphate [cytosol] | several | - | PAZ_RS00080 and PAZ_RS00095 and PAZ_RS00075 and PAZ_RS00085 | -
DSERt2r: d_Serine transport via proton symport | proton [extracellular space] + D-serine [extracellular space] <-> proton [cytosol] + D-serine [cytosol] | several | - | PAZ_RS11255 or PAZ_RS11335 or PAZ_RS08120 or PAZ_RS11340 | -
DXO_GLCt: transport of D-Glucuronate Dextrorphan O-Glucuronide | Dextrorphan O-Glucuronide [extracellular space] -> Dextrorphan O-Glucuronide [cytosol] | several | - | 909952.3.2411_58.peg | -
DXOte: beta-glucuronidase reaction product export Dextrorphan | Dextrorphan [cytosol] -> Dextrorphan [extracellular space] | several | - | - | -
D_LACt2: D-Lactate Transport via Proton Symport | proton [extracellular space] + D-lactate [extracellular space] <-> proton [cytosol] + D-lactate [cytosol] | several | - | - | -
EFV_GLCt: transport of D-Glucuronate Efavirenz Glucuronide | Efavirenz Glucuronide [extracellular space] -> Efavirenz Glucuronide [cytosol] | several | - | 909952.3.2411_58.peg | -
EFVte: beta-glucuronidase reaction product export Efavirenz | Efavirenz [cytosol] -> Efavirenz [extracellular space] | several | - | - | -
ELTR_GLCt: transport of D-Glucuronate Eltrombopag Glucuronide (M2) | Eltrombopag Glucuronide (M2) [extracellular space] -> Eltrombopag Glucuronide (M2) [cytosol] | several | - | 909952.3.2411_58.peg | -
ELTR_M3t: transport of D-Glucuronate Eltrombopag M3 (Glucuronide Conjugate) | Eltrombopag M3 (Glucuronide Conjugate) [extracellular space] -> Eltrombopag M3 (Glucuronide Conjugate) [cytosol] | several | - | 909952.3.2411_58.peg | -
ELTR_M4t: transport of D-Glucuronate Eltrombopag M4 (Glucuronide Conjugate) | Eltrombopag M4 (Glucuronide Conjugate) [extracellular space] -> Eltrombopag M4 (Glucuronide Conjugate) [cytosol] | several | - | 909952.3.2411_58.peg | -
ELTRte: beta-glucuronidase reaction product export Eltrombopag | Eltrombopag [cytosol] -> Eltrombopag [extracellular space] | several | - | - | -
ESTRADIOLte: beta-glucuronidase reaction product export estradiol | Estradiol c [cytosol] -> Estradiol c [extracellular space] | several | - | - | -
ESTRADIOLup: Transport of estradiol-17-glucuronide | 17beta-estradiol 3-glucosiduronic acid [extracellular space] -> 17beta-estradiol 3-glucosiduronic acid [cytosol] | several | - | 909952.3.2411_58.peg | -
ESTRIOLte: beta-glucuronidase reaction product export estriol | Estriol c [cytosol] -> Estriol c [extracellular space] | several | - | - | -
ESTRONEt: beta-glucuronidase reaction product export estrone | Estrone cytosol [cytosol] -> Estrone cytosol [extracellular space] | several | - | - | -
ESTRONEup: Transport of Estrone-3-glucuronide | estrone 3-glucosiduronic acid [extracellular space] -> estrone 3-glucosiduronic acid [cytosol] | several | - | 909952.3.2411_58.peg | -
EZTMB_GLCt: transport of D-Glucuronate Ezetimibe Glucuronide | Ezetimibe Glucuronide [extracellular space] -> Ezetimibe Glucuronide [cytosol] | several | - | 909952.3.2411_58.peg | -
EZTMBte: beta-glucuronidase reaction product export Ezetimibe | Ezetimibe [cytosol] -> Ezetimibe [extracellular space] | several | - | - | -
FE2abc: iron (II) transport via ABC system | ATP [cytosol] + Fe2+ [extracellular space] + Water [cytosol] -> ADP [cytosol] + Fe2+ [cytosol] + proton [cytosol] + hydrogenphosphate [cytosol] | several | - | PAZ_RS08315 | -
FE3abc: iron (III) transport via ABC system | ATP [cytosol] + Fe3+ [extracellular space] + Water [cytosol] -> ADP [cytosol] + Fe3+ [cytosol] + proton [cytosol] + hydrogenphosphate [cytosol] | several | 3.6.3.30 | - | -
FEDCabc: iron (III) dicitrate transport via ABC system | ATP [cytosol] + 2 Citrate [extracellular space] + Fe3+ [extracellular space] + Water [cytosol] -> ADP [cytosol] + 2 Citrate [cytosol] + Fe3+ [cytosol] + proton [cytosol] + hydrogenphosphate [cytosol] | several | - | PAZ_RS03345 or PAZ_RS08830 | -
FORt: formate transport via diffusion | Formate [extracellular space] <-> Formate [cytosol] | several | - | - | -
FRUpts: D-fructose transport via PEP:Pyr PTS | D-Fructose [extracellular space] + Phosphoenolpyruvate [cytosol] -> D-Fructose 1-phosphate [cytosol] + Pyruvate [cytosol] | several | - | PAZ_RS00745 and unknown gene and (PAZ_RS00745 or PAZ_RS11075) and PAZ_RS00745 and PAZ_RS01800 | -
FVSGLUCt: transport of D-Glucuronate fluvstatin-glucuronide | fluvstatin-glucuronide [extracellular space] -> fluvstatin-glucuronide [cytosol] | several | - | 909952.3.2411_58.peg | -
FVSTETGLUt: transport of D-Glucuronate des-isopropyl-dihydro-fluvastatin-tetranor-glucuronide | des-isopropyl-dihydro-fluvastatin-tetranor-glucuronide [extracellular space] -> des-isopropyl-dihydro-fluvastatin-tetranor-glucuronide [cytosol] | several | - | 909952.3.2411_58.peg | -
FVSTETte: beta-glucuronidase reaction product export des-isopropyl-dihydro-fluvastatin-tetranor | des-isopropyl-dihydro-fluvastatin-tetranor [cytosol] -> des-isopropyl-dihydro-fluvastatin-tetranor [extracellular space] | several | - | - | -
FVSte: beta-glucuronidase reaction product export fluvastatin | fluvastatin [cytosol] -> fluvastatin [extracellular space] | several | - | - | -
GALTpts: Galactitol transport via PEP:Pyr PTS | galactitol [extracellular space] + Phosphoenolpyruvate [cytosol] -> Galactitol 1-phosphate [cytosol] + Pyruvate [cytosol] | several | - | PAZ_RS01800 and (PAZ_RS00110 or PAZ_RS01870) and (PAZ_RS01825 or PAZ_RS01875) and PAZ_RS00115 and unknown gene | -
GALabc: D-galactose transport via ABC system | ATP [cytosol] + D-Galactose [extracellular space] + Water [cytosol] -> ADP [cytosol] + D-Galactose [cytosol] + proton [cytosol] + hydrogenphosphate [cytosol] | several | 3.6.3.17 | - | -
GALt1r: Galactose Transport (Uniport) | D-Galactose [extracellular space] <-> D-Galactose [cytosol] | several | - | - | -
GALt2_2i: D-Galactose Transport via Proton Symport | D-Galactose [extracellular space] + 2 proton [extracellular space] -> D-Galactose [cytosol] + 2 proton [cytosol] | several | - | PAZ_RS06055 | -
GAMpts: D-glucosamine transport via PEP:Pyr PTS | D-Glucosamine [extracellular space] + Phosphoenolpyruvate [cytosol] -> D-Glucosamine 6-phosphate [cytosol] + Pyruvate [cytosol] | several | - | unknown gene and PAZ_RS01800 | -
GCALDt: Glycoaldehydye reversible transport | glycolaldehyde [extracellular space] <-> glycolaldehyde [cytosol] | several | - | - | -
GLC3MEACPt: transport of D-Glucuronate glucuronide-conjugate of 3-methoxy-acetaminophen | glucuronide-conjugate of 3-methoxy-acetaminophen [extracellular space] -> glucuronide-conjugate of 3-methoxy-acetaminophen [cytosol] | several | - | 909952.3.2411_58.peg | -
GLCURt2r: glucuronate transport in via proton symport | D-glucuronate [extracellular space] + proton [extracellular space] <-> D-glucuronate [cytosol] + proton [cytosol] | several | - | - | -
GLCpts: D-glucose transport via PEP:Pyr PTS | D-glucose [extracellular space] + Phosphoenolpyruvate [cytosol] -> D-Glucose 6-phosphate [cytosol] + Pyruvate [cytosol] | several | - | (unknown gene and PAZ_RS01530 and unknown gene) or (PAZ_RS01530 and PAZ_RS01800 and unknown genes | -
GLCt2: D-glucose transport in via proton symport | D-glucose [extracellular space] + proton [extracellular space] -> D-glucose [cytosol] + proton [cytosol] | several | - | PAZ_RS06055 | -
GLTMN_GLCt: transport of D-Glucuronate Galantamine Glucuronide | Galantamine Glucuronide [extracellular space] -> Galantamine Glucuronide [cytosol] | several | - | 909952.3.2411_58.peg | -
GLTMNte: beta-glucuronidase reaction product export Galantamine | Galantamine [cytosol] -> Galantamine [extracellular space] | several | - | - | -
GLYASNabc: Glycyl-L-asparagine transport via ABC system | ATP [cytosol] + Glycyl-L-asparagine [extracellular space] + Water [cytosol] -> ADP [cytosol] + Glycyl-L-asparagine [cytosol] + proton [cytosol] + hydrogenphosphate [cytosol] | several | - | PAZ_RS10655 or (PAZ_RS06365 or PAZ_RS10650) or PAZ_RS07355 or PAZ_RS10635 | -
GLYASPabc: Glycyl-L-aspartate transport via ABC system | ATP [cytosol] + Glycyl-L-aspartate [extracellular space] + Water [cytosol] -> ADP [cytosol] + Glycyl-L-aspartate [cytosol] + proton [cytosol] + hydrogenphosphate [cytosol] | several | - | PAZ_RS10655 or (PAZ_RS06365 or PAZ_RS10650) or PAZ_RS07355 or PAZ_RS10635 | -
GLYBabc: Glycine betaine transport via ABC system | ATP [cytosol] + glycine betaine [extracellular space] + Water [cytosol] -> ADP [cytosol] + glycine betaine [cytosol] + proton [cytosol] + hydrogenphosphate [cytosol] | several | - | (PAZ_RS07435 or PAZ_RS02050) or PAZ_RS02035 or PAZ_RS02040 | -
GLYC3Pabc: sn-Glycerol 3-phosphate transport via ABC system | ATP [cytosol] + Glycerol 3-phosphate [extracellular space] + Water [cytosol] -> ADP [cytosol] + Glycerol 3-phosphate [cytosol] + proton [cytosol] + hydrogenphosphate [cytosol] | several | 3.6.3.20 | PAZ_RS01990 | -
GLYCYSabc: Gly-Cys ABC transporter | ATP [cytosol] + Gly-Cys [extracellular space] + Water [cytosol] -> ADP [cytosol] + Gly-Cys [cytosol] + proton [cytosol] + hydrogenphosphate [cytosol] | several | - | PAZ_RS10655 or (PAZ_RS06365 or PAZ_RS10650) or PAZ_RS07355 or PAZ_RS10635 | -
GLYCt: Glycerol Transport via Channel | Glycerol [cytosol] <-> Glycerol [extracellular space] | several | - | PAZ_RS11440 | -
GLYGLNabc: Glycyl-L-glutamine transport via ABC system | ATP [cytosol] + Glycyl-L-glutamine [extracellular space] + Water [cytosol] -> ADP [cytosol] + Glycyl-L-glutamine [cytosol] + proton [cytosol] + hydrogenphosphate [cytosol] | several | - | PAZ_RS10655 or (PAZ_RS06365 or PAZ_RS10650) or PAZ_RS07355 or PAZ_RS10635 | -
GLYGLUabc: Glycyl-L-glutamate transport via ABC system | ATP [cytosol] + Glycyl-L-glutamate [extracellular space] + Water [cytosol] -> ADP [cytosol] + Glycyl-L-glutamate [cytosol] + proton [cytosol] + hydrogenphosphate [cytosol] | several | - | PAZ_RS10655 or (PAZ_RS06365 or PAZ_RS10650) or PAZ_RS07355 or PAZ_RS10635 | -
GLYLEUPEPT1tc: Transport of Glycylleucine by the Apical Pept1 Amino Acid Transporters | Glycylleucine [extracellular space] + proton [extracellular space] -> Glycylleucine [cytosol] + proton [cytosol] | several | - | PAZ_RS10655 or (PAZ_RS06365 or PAZ_RS10650) or PAZ_RS07355 or PAZ_RS10635 | -
GLYMETabc: Glycyl-L-methionine transport via ABC system | ATP [cytosol] + Glycyl-L-methionine [extracellular space] + Water [cytosol] -> ADP [cytosol] + Glycyl-L-methionine [cytosol] + proton [cytosol] + hydrogenphosphate [cytosol] | several | - | PAZ_RS10655 or (PAZ_RS06365 or PAZ_RS10650) or PAZ_RS07355 or PAZ_RS10635 | -
GLYPHEabc: Glycyl-L-phenylalanine transport via ABC system | ATP [cytosol] + Glycylphenylalanine [extracellular space] + Water [cytosol] -> ADP [cytosol] + Glycylphenylalanine [cytosol] + proton [cytosol] + hydrogenphosphate [cytosol] | several | - | PAZ_RS10655 or (PAZ_RS06365 or PAZ_RS10650) or PAZ_RS07355 or PAZ_RS10635 | -
GLYPROabc: Glycyl-L-proline transport via ABC system | ATP [cytosol] + Glycylproline [extracellular space] + Water [cytosol] -> ADP [cytosol] + Glycylproline [cytosol] + proton [cytosol] + hydrogenphosphate [cytosol] | several | - | PAZ_RS10655 or (PAZ_RS10650 or PAZ_RS06365) or PAZ_RS07355 or PAZ_RS10635 | -
GLYTYRabc: Glycyl-L-tyrosine transport via ABC system | ATP [cytosol] + Glycyl-L-tyrosine [extracellular space] + Water [cytosol] -> ADP [cytosol] + Glycyl-L-tyrosine [cytosol] + proton [cytosol] + hydrogenphosphate [cytosol] | several | - | PAZ_RS10655 or (PAZ_RS10650 or PAZ_RS06365) or PAZ_RS07355 or PAZ_RS10635 | -
GLYt2r: Glycine Reversible Transport via Proton Symport | Glycine [extracellular space] + proton [extracellular space] <-> Glycine [cytosol] + proton [cytosol] | several | - | 909952.3.1693_7.peg or 909952.3.2342_7.peg or 909952.3.2362_7.peg or 909952.3.2363_7.peg | -
GMFL_GLCt: transport of D-Glucuronate Gemfibrozil 1-O-Beta-Glucuronide | Gemfibrozil 1-O-Beta-Glucuronide [extracellular space] -> Gemfibrozil 1-O-Beta-Glucuronide [cytosol] | several | - | 909952.3.2411_58.peg | -
GMFL_MIII_GLCt: transport of D-Glucuronate M3 Glucuronide | M3 Glucuronide [extracellular space] -> M3 Glucuronide [cytosol] | several | - | 909952.3.2411_58.peg | -
GMFL_MIIIte: beta-glucuronidase reaction product export Gemfibrozil M3 (Benzoic Acid Metabolite) | Gemfibrozil M3 (Benzoic Acid Metabolite) [cytosol] -> Gemfibrozil M3 (Benzoic Acid Metabolite) [extracellular space] | several | - | - | -
GMFL_MII_GLCt: transport of D-Glucuronate M2 Glucuronide | M2 Glucuronide [extracellular space] -> M2 Glucuronide [cytosol] | several | - | 909952.3.2411_58.peg | -
GMFL_MIIte: beta-glucuronidase reaction product export Gemfibrozil M2 (Benzyl Alcohol Metabolite) | Gemfibrozil M2 (Benzyl Alcohol Metabolite) [cytosol] -> Gemfibrozil M2 (Benzyl Alcohol Metabolite) [extracellular space] | several | - | - | -
GMFL_MI_GLCt: transport of D-Glucuronate M1 Glucuronide | M1 Glucuronide [extracellular space] -> M1 Glucuronide [cytosol] | several | - | 909952.3.2411_58.peg | -
GMFL_MIte: beta-glucuronidase reaction product export Gemfibrozil M1 (4-Ring Hydroxylated Metabolite) | Gemfibrozil M1 (4-Ring Hydroxylated Metabolite) [cytosol] -> Gemfibrozil M1 (4-Ring Hydroxylated Metabolite) [extracellular space] | several | - | - | -
GMFLte: beta-glucuronidase reaction product export Gemfibrozil | Gemfibrozil [cytosol] -> Gemfibrozil [extracellular space] | several | - | - | -
GTACMPt: transport of D-Glucuronate glucuronide-thiomethyl-acetaminophen conjugate | glucuronide-thiomethyl-acetaminophen conjugate [extracellular space] -> glucuronide-thiomethyl-acetaminophen conjugate [cytosol] | several | - | 909952.3.2411_58.peg | -
H2Ot: H2O Transport via Diffusion | Water [extracellular space] <-> Water [cytosol] | several | - | - | -
HEMEti: Heme transport via ABC system | ATP [cytosol] + Water [cytosol] + Protoheme [extracellular space] -> ADP [cytosol] + proton [cytosol] + Protoheme [cytosol] + hydrogenphosphate [cytosol] | several | 3.6.3.41 | - | -
HG2abc: Mercury (Hg+2) ABC transporter | ATP [cytosol] + Water [cytosol] + Hg2+ [cytosol] -> ADP [cytosol] + proton [cytosol] + Hg2+ [extracellular space] + hydrogenphosphate [cytosol] | several | - | PAZ_RS03515 or PAZ_RS11120 | -
HMPyrABC: Hydroxymethylpyrimidine transport via ABC | 4-Amino-5-hydroxymethyl-2-methylpyrimidine [extracellular space] + ATP [cytosol] + Water [cytosol] -> 4-Amino-5-hydroxymethyl-2-methylpyrimidine [cytosol] + ADP [cytosol] + proton [cytosol] + hydrogenphosphate [cytosol] | several | - | 909952.3.176_29_28.peg or 909952.3.176_29_28.peg | -
HST_37_DIGLCt: transport of D-Glucuronate Hesperetin 3 7-Diglucuronide | Hesperetin 3,7-Diglucuronide [extracellular space] -> Hesperetin 3,7-Diglucuronide [cytosol] | several | - | 909952.3.2411_58.peg | -
HST_3GLC_7St: transport of D-Glucuronate Hesperetin 3-O-Glucuronide 7-Sulfate | Hesperetin 3-O-Glucuronide 7-Sulfate [extracellular space] -> Hesperetin 3-O-Glucuronide 7-Sulfate [cytosol] | several | - | 909952.3.2411_58.peg | -
HST_3_Ste: beta-glucuronidase reaction product export Hesperetin 3-O-Sulfate | Hesperetin 3-O-Sulfate [cytosol] -> Hesperetin 3-O-Sulfate [extracellular space] | several | - | - | -
HST_7GLC_3St: transport of D-Glucuronate Hesperetin 7-O-Glucuronide 3-Sulfate | Hesperetin 7-O-Glucuronide 3-Sulfate [extracellular space] -> Hesperetin 7-O-Glucuronide 3-Sulfate [cytosol] | several | - | 909952.3.2411_58.peg | -
HST_7_Ste: beta-glucuronidase reaction product export Hesperetin 7-O-Sulfate | Hesperetin 7-O-Sulfate [cytosol] -> Hesperetin 7-O-Sulfate [extracellular space] | several | - | - | -
HSTte: beta-glucuronidase reaction product export Hesperetin | Hesperetin [cytosol] -> Hesperetin [extracellular space] | several | - | - | -
HYXNt: Hypoxanthine Transport | Hypoxanthine [extracellular space] <-> Hypoxanthine [cytosol] | several | - | PAZ_RS02420 | -
IBUPGLUCt: transport of D-Glucuronate ibuprofen acyl glucuronide | ibuprofen acyl glucuronide [extracellular space] -> ibuprofen acyl glucuronide [cytosol] | several | - | 909952.3.2411_58.peg | -
IBUP_Ste: beta-glucuronidase reaction product export ibuprofen-S | ibuprofen-S [cytosol] -> ibuprofen-S [extracellular space] | several | - | - | -
ILEt2r: L-isoleucine reversible transport via proton symport | proton [extracellular space] + L-isoleucine [extracellular space] <-> proton [cytosol] + L-isoleucine [cytosol] | several | - | PAZ_RS10035 | -
ILEt4: Transport of L-Isoleucine  via Sodium Symport | L-isoleucine [extracellular space] + Sodium [extracellular space] -> L-isoleucine [cytosol] + Sodium [cytosol] | several | - | 909952.3.2088_27.peg | -
IMN_GLCt: transport of D-Glucuronate Indomethacin Glucuronide | Indomethacin Glucuronide [extracellular space] -> Indomethacin Glucuronide [cytosol] | several | - | 909952.3.2411_58.peg | -
IMNte: beta-glucuronidase reaction product export Indomethacin | Indomethacin [cytosol] -> Indomethacin [extracellular space] | several | - | - | -
INDOLEt2r: Indole transport via proton symport, reversible | proton [extracellular space] + Indole [extracellular space] <-> proton [cytosol] + Indole [cytosol] | several | - | - | -
INSTt2r: Transport of Inositol via Proton Symport | proton [extracellular space] + myo-inositol [extracellular space] <-> proton [cytosol] + myo-inositol [cytosol] | several | 2.6.1.42 | PAZ_RS02345 | -
INV_M1t: transport of D-Glucuronate Indanyl Glucuronide M1 | Indanyl Glucuronide M1 [extracellular space] -> Indanyl Glucuronide M1 [cytosol] | several | - | 909952.3.2411_58.peg | -
INVte: beta-glucuronidase reaction product export Indinavir | Indinavir [cytosol] -> Indinavir [extracellular space] | several | - | - | -
ISOSORBIDE_5MN_GLCt: transport of D-Glucuronate Isosorbide 5-Mononitrate 2-Beta-D-Glucuronide | Isosorbide 5-Mononitrate 2-Beta-D-Glucuronide [extracellular space] -> Isosorbide 5-Mononitrate 2-Beta-D-Glucuronide [cytosol] | several | - | 909952.3.2411_58.peg | -
ISOSORBIDE_5MNte: beta-glucuronidase reaction product export Isosorbide 5-Mononitrate | Isosorbide 5-Mononitrate [cytosol] -> Isosorbide 5-Mononitrate [extracellular space] | several | - | - | -
KPROFEN_GLCt: transport of D-Glucuronate Ketoprofen Glucuronide | Ketoprofen Glucuronide [extracellular space] -> Ketoprofen Glucuronide [cytosol] | several | - | 909952.3.2411_58.peg | -
KPROFENte: beta-glucuronidase reaction product export Ketoprofen (2-(3-Benzoylphenyl)Propionic Acid) | Ketoprofen (2-(3-Benzoylphenyl)Propionic Acid) [cytosol] -> Ketoprofen (2-(3-Benzoylphenyl)Propionic Acid) [extracellular space] | several | - | - | -
LACTLt: Lactulose transport via proton symport | proton [extracellular space] + Lactulose [extracellular space] <-> proton [cytosol] + Lactulose [cytosol] | several | - | - | -
LEUt2r: L-leucine reversible transport via proton symport | proton [extracellular space] + L-leucine [extracellular space] <-> proton [cytosol] + L-leucine [cytosol] | several | - | PAZ_RS10035 | -
LEUt4: Transport of L-Leucine via Sodium Symport | L-leucine [extracellular space] + Sodium [extracellular space] -> L-leucine [cytosol] + Sodium [cytosol] | several | - | 909952.3.2088_27.peg | -
LST4EXPte: beta-glucuronidase reaction product export Losartan-E3174/ losartan-M6 | Losartan-E3174/ losartan-M6 [cytosol] -> Losartan-E3174/ losartan-M6 [extracellular space] | several | - | - | -
LSTN1GLUCt: transport of D-Glucuronate Losartan-N1-glucuronide | Losartan-N1-glucuronide [extracellular space] -> Losartan-N1-glucuronide [cytosol] | several | - | 909952.3.2411_58.peg | -
LSTNM4t: transport of D-Glucuronate Losartan-M4 (glucuronide derivative) | Losartan-M4 (glucuronide derivative) [extracellular space] -> Losartan-M4 (glucuronide derivative) [cytosol] | several | - | 909952.3.2411_58.peg | -
LSTNM7t: transport of D-Glucuronate Losartan-N2-glucuronide / Losartan-M7 | Losartan-N2-glucuronide / Losartan-M7 [extracellular space] -> Losartan-N2-glucuronide / Losartan-M7 [cytosol] | several | - | 909952.3.2411_58.peg | -
LSTNte: beta-glucuronidase reaction product export Losartan | Losartan [cytosol] -> Losartan [extracellular space] | several | - | - | -
L_LACt2r: L-Lactate Reversible Transport via Proton Symport | proton [extracellular space] + L-lactate [extracellular space] <-> proton [cytosol] + L-lactate [cytosol] | several | - | PAZ_RS00865 | -
MALTHXabc: maltohexaose transport via ABC system | ATP [cytosol] + Water [cytosol] + Maltohexaose [extracellular space] -> ADP [cytosol] + proton [cytosol] + Maltohexaose [cytosol] + hydrogenphosphate [cytosol] | several | - | (PAZ_RS08200 or PAZ_RS07800) or (PAZ_RS07805 or PAZ_RS08205 or PAZ_RS07810 or PAZ_RS02020) or (PAZ_RS08195 or PAZ_RS07795) | -
MALTTRabc: Maltotriose transport via ABC system | ATP [cytosol] + Water [cytosol] + maltotriose [extracellular space] -> ADP [cytosol] + proton [cytosol] + maltotriose [cytosol] + hydrogenphosphate [cytosol] | several | 3.6.3 | unknown gene and (PAZ_RS08200 or PAZ_RS07800) and (PAZ_RS07805 or PAZ_RS08205 or PAZ_RS07810 or PAZ_RS02020) and (PAZ_RS08195 or PAZ_RS07795) | -
MALTabc: maltose transport via ABC system | ATP [cytosol] + Water [cytosol] + Maltose [extracellular space] -> ADP [cytosol] + proton [cytosol] + Maltose [cytosol] + hydrogenphosphate [cytosol] | several | 3.6.3.19 | (PAZ_RS07800 or PAZ_RS08200) and (PAZ_RS02020 or PAZ_RS07810 or PAZ_RS08205 or PAZ_RS07805) and (PAZ_RS07795 or PAZ_RS08195) | -
MALTpts: maltose transport via PEP:Pyr PTS | Maltose [extracellular space] + Phosphoenolpyruvate [cytosol] -> Maltose 6-phosphate [cytosol] + Pyruvate [cytosol] | several | - | unknown genes and PAZ_RS01800 | -
MANTRabc: mannotriose transport via ABC transporter | ATP [cytosol] + Water [cytosol] + mannotriose (beta-1,4) [extracellular space] -> ADP [cytosol] + proton [cytosol] + mannotriose (beta-1,4) [cytosol] + hydrogenphosphate [cytosol] | several | - | - | -
MANabc: mannose transport via ABC transporter | ATP [cytosol] + Water [cytosol] + D-Mannose [extracellular space] -> ADP [cytosol] + proton [cytosol] + D-Mannose [cytosol] + hydrogenphosphate [cytosol] | several | - | - | -
MANpts: D-mannose transport via PEP:Pyr PTS | D-Mannose [extracellular space] + Phosphoenolpyruvate [cytosol] -> D-Mannose 6-phosphate [cytosol] + Pyruvate [cytosol] | several | - | unknown gene and PAZ_RS11080 and PAZ_RS11080 and PAZ_RS11080 and PAZ_RS01800 | -
MDZGLCt: transport of D-Glucuronate Midazolam-glucuronide | Midazolam-Glucuronide [extracellular space] -> Midazolam-Glucuronide [cytosol] | several | - | 909952.3.2411_58.peg | -
MDZ_GLCt: transport of D-Glucuronate Midazolam Glucuronide | Midazolam Glucuronide [extracellular space] -> Midazolam Glucuronide [cytosol] | several | - | 909952.3.2411_58.peg | -
MDZte: beta-glucuronidase reaction product export Midazolam | Midazolam [cytosol] -> Midazolam [extracellular space] | several | - | - | -
METALAabc: L-methionyl-L-alanine transport via ABC system | ATP [cytosol] + Water [cytosol] + L-methionyl-L-alanine [extracellular space] -> ADP [cytosol] + proton [cytosol] + L-methionyl-L-alanine [cytosol] + hydrogenphosphate [cytosol] | several | - | PAZ_RS10655 or (PAZ_RS10650 or PAZ_RS06365) or PAZ_RS07355 or PAZ_RS10635 | -
METDabc: D-methionine transport via ABC system | ATP [cytosol] + Water [cytosol] + D-Methionine [extracellular space] -> ADP [cytosol] + proton [cytosol] + D-Methionine [cytosol] + hydrogenphosphate [cytosol] | several | - | (WP_002515988.1 or PAZ_RS08715) and unknown gene and PAZ_RS08725 | -
METSOX1abc: L-methionine S-oxide transport via ABC system | ATP [cytosol] + Water [cytosol] + L-Methionine Sulfoxide [extracellular space] -> ADP [cytosol] + proton [cytosol] + L-Methionine Sulfoxide [cytosol] + hydrogenphosphate [cytosol] | several | - | (WP_002515988.1 or PAZ_RS08715) and unknown gene and PAZ_RS08725 | -
METSOX2abc: L-methionine R-oxide transport via ABC system | ATP [cytosol] + Water [cytosol] + L-methionine-R-sulfoxide [extracellular space] -> ADP [cytosol] + proton [cytosol] + L-methionine-R-sulfoxide [cytosol] + hydrogenphosphate [cytosol] | several | - | (PAZ_RS08715 or WP_002515988.1) and unknown gene and PAZ_RS08725 | -
METabc: L-methionine transport via ABC system | ATP [cytosol] + Water [cytosol] + L-methionine [extracellular space] -> ADP [cytosol] + proton [cytosol] + L-methionine [cytosol] + hydrogenphosphate [cytosol] | several | - | 909952.3.1820_25.peg or 909952.3.1821_23.peg or 909952.3.1822_24.peg | -
MISO_GLCt: transport of D-Glucuronate Misonidazole Glucuronide | Misonidazole Glucuronide [extracellular space] -> Misonidazole Glucuronide [cytosol] | several | - | 909952.3.2411_58.peg | -
MISOte: beta-glucuronidase reaction product export Misonidazole | Misonidazole [cytosol] -> Misonidazole [extracellular space] | several | - | - | -
MK8t: Menaquinone Secretion/ Uptake (Menaquinone 8) | Menaquinone 8 [cytosol] <-> Menaquinone 8 [extracellular space] | several | - | - | -
MNLpts: mannitol transport via PEP:Pyr PTS | D-Mannitol [extracellular space] + Phosphoenolpyruvate [cytosol] -> D-Mannitol 1-phosphate [cytosol] + Pyruvate [cytosol] | several | - | PAZ_RS01800 and unknown genes | -
MNt2: manganese transport in via proton symport | proton [extracellular space] + Mn2+ [extracellular space] -> proton [cytosol] + Mn2+ [cytosol] | several | - | PAZ_RS10055 | -
MRPHN_3GLCt: transport of D-Glucuronate Morphine 3-Glucuronide | Morphine 3-Glucuronide [extracellular space] -> Morphine 3-Glucuronide [cytosol] | several | - | 909952.3.2411_58.peg | -
MRPHN_6GLCt: transport of D-Glucuronate Morphine 6-Glucuronide | Morphine 6-Glucuronide [extracellular space] -> Morphine 6-Glucuronide [cytosol] | several | - | 909952.3.2411_58.peg | -
MRPHNte: beta-glucuronidase reaction product export Morphine | Morphine [cytosol] -> Morphine [extracellular space] | several | - | - | -
MTZ_GLCt: transport of D-Glucuronate Metronidazole Beta-D-Glucuronide | Metronidazole Beta-D-Glucuronide [extracellular space] -> Metronidazole Beta-D-Glucuronide [cytosol] | several | - | 909952.3.2411_58.peg | -
MTZte: beta-glucuronidase reaction product export Metronidazole | Metronidazole [cytosol] -> Metronidazole [extracellular space] | several | - | - | -
NACt2r: Nicotinic acid transport by proton symport reversible | proton [cytosol] + Nicotinate [cytosol] <-> proton [extracellular space] + Nicotinate [extracellular space] | several | - | - | -